Pathway: Ribosome biogenesis in eukaryotes - Mycobacterium avium subsp. paratuberculosis K-10
KEGG pathway mpa03008
Organism: Mycobacterium avium subsp. paratuberculosis K-10 (Prokaryotes > Bacteria > Actinomycetota > Mycobacterium)
Projected from a reference pathway through KEGG orthologs, so not all of it need apply to this organism.
Class: Genetic Information Processing > Translation

[Genes]
rnc (MAP_2995c): Rnc [K03685; EC 3.1.26.3]
MAP_2320: hypothetical protein [K13288; EC 3.1.-.-]
